Glutathione metabolism in [Butyricicoccus] pullicaecorum (metagenomic species pangenome msp_1070)
Subsystem of Gut microbiome atlas model msp_1070, a genome-scale metabolic model of [Butyricicoccus] pullicaecorum (metagenomic species pangenome msp_1070). It holds 5 reactions.
The model file names no subsystems; reactions are grouped by the subsystem or pathway that their identifiers have in BiGG, VMH, KEGG or MetaCyc, so a group may be only a fragment of its pathway.

1. 5-Oxoproline amidohydrolase (ATP-hydrolysing) (rxn00186), EC 3.5.2.9
   2 H2O + ATP + 5-Oxoproline -> ADP + Phosphate + L-Glutamate + H+  (cytosol)

2. glutathione hydralase (periplasmic) (rxn00350), EC 2.3.2.2, 3.4.11.4
   H2O + GSH <-> L-Glutamate + Cys-Gly  (cytosol)

3. membrane alanyl aminopeptidase (rxn00650), EC 3.4.11.2, 3.4.11.1, 3.4.11.23, 3.4.13.3
   H2O + Cys-Gly <-> Glycine + L-Cysteine  (cytosol)

4. 2'-deoxyribonucleoside-diphosphate:tryparedoxin-disulfide (rxn12053), EC 1.17.4.1
   H2O + 2'-Deoxyribonucleoside diphosphate + Tryparedoxin disulfide -> 2 H+ + Ribonucleoside diphosphate + Tryparedoxin  (cytosol)

5. 2'-deoxyribonucleoside-diphosphate:trypanothione-disulfide (rxn12054), EC 1.17.4.1
   TSH + Ribonucleoside diphosphate -> H2O + TSST + 2'-Deoxyribonucleoside diphosphate  (cytosol)